One subsystem of Model Exported from COBRA Toolbox (emilpaulitz/PCM), a genome-scale metabolic model of an organism or community that the file does not name: 6 reactions and 2 genes.

reaction | equation | compartment | EC | gene rule | PMID
ATP:UDP phosphotransferase | Adenosine 5-triphosphate + Uridine diphosphate => Adenosine 5-diphosphate + Uridine triphosphate | chloroplast | 2.7.4.6 | ATTsu_0_5G62040 | -
ATP:UMP phosphotransferase (reversible) | Adenosine 5-diphosphate + Uridine diphosphate => Adenosine 5-triphosphate + Uridine 5-phosphate | chloroplast | - | ATTsu_0_3G27990 | -
ATP:UMP phosphotransferase | Adenosine 5-triphosphate + Uridine 5-phosphate => Adenosine 5-diphosphate + Uridine diphosphate | chloroplast | - | ATTsu_0_3G27990 | -
ATP:CMP phosphotransferase (reversible) | Adenosine 5-diphosphate + CDP => Adenosine 5-triphosphate + Cytidine 5-monophosphate | chloroplast | - | - | -
ATP:CMP phosphotransferase | Adenosine 5-triphosphate + Cytidine 5-monophosphate => Adenosine 5-diphosphate + CDP | chloroplast | - | - | -
ATP:CDP phosphotransferase | Adenosine 5-triphosphate + CDP => Adenosine 5-diphosphate + Cytidine triphosphate | chloroplast | 2.7.4.6 | ATTsu_0_5G62040 | -

Subsystem: MetaCyc:pyrimidine ribonucleotides interconversion